One subsystem of filtered-Reactions.tbl (DriesClose/Validation-PaRMMoSaHN), a genome-scale metabolic model of an organism or community that the file does not name: 19 reactions and 9 genes.

reaction | equation | compartment | EC | gene rule | PMID
L-Tryptophan:2-oxoglutarate aminotransferase | 2-Oxoglutarate + L-Tryptophan ⇌ L-Glutamate + Indolepyruvate | cytosol | 2.6.1.1, 2.6.1.57, 2.6.1.27 | BCPNCO_02110 or BCPNCO_09390 or BCPNCO_12185 | -
5-Hydroxy-L-tryptophan:2-oxoglutarate aminotransferase | 2-Oxoglutarate + 5-Hydroxy-L-tryptophan ⇌ L-Glutamate + 5-Hydroxyindolepyruvate | cytosol | 2.6.1.1, 2.6.1.57, 2.6.1.27 | BCPNCO_02110 or BCPNCO_09390 or BCPNCO_12185 | -
Ethanol:NAD+ oxidoreductase | NAD + Ethanol ⇌ H+ + NADH + Acetaldehyde | cytosol | 1.1.1.1 | BCPNCO_19285 or BCPNCO_19935 | -
Glycerol:NAD+ oxidoreductase | NAD + Glycerol ⇌ H+ + NADH + D-Glyceraldehyde | cytosol | 1.1.1.1 | BCPNCO_16855 or BCPNCO_16860 or BCPNCO_17335 or BCPNCO_19285 or BCPNCO_19935 | -
Retinol:NAD+ oxidoreductase | NAD + Retinol ⇌ H+ + NADH + Retinal | cytosol | 1.1.1.1 | BCPNCO_19285 or BCPNCO_19935 | -
Propane-1,3-diol:NAD+ 1-oxidoreductase | H+ + NADH + Propanal ⇌ NAD + Optal | cytosol | 1.1.1.1 | BCPNCO_19285 or BCPNCO_19415 or BCPNCO_19935 | -
Phenylethylalcohol:NAD+ oxidoreductase | NAD + 2-phenylethanol ⇌ H+ + NADH + alpha-Tolualdehyde | cytosol | 1.1.1.1 | BCPNCO_19285 or BCPNCO_19935 | -
4-Hydroxyphenylethanol:NAD+ oxidoreductase | NAD + Tyrosol ⇌ H+ + NADH + 4-Hydroxyphenylacetaldehyde | cytosol | 1.1.1.1 | BCPNCO_19285 or BCPNCO_19935 | -
rxn03282 | NAD + 5beta-Cholestane-3alpha,7alpha,26-triol ⇌ H+ + NADH + 3alpha,7alpha-Dihydroxy-5beta-cholestan-26-al | cytosol | 1.1.1.1 | BCPNCO_19285 or BCPNCO_19935 | -
3,4-Dihydroxyphenylethyleneglycol:NAD+ oxidoreductase | NAD + 3,4-Dihydroxyphenylethyleneglycol ⇌ H+ + NADH + 3,4-Dihydroxymandelaldehyde | cytosol | 1.1.1.1 | BCPNCO_19285 or BCPNCO_19935 | -
3-Methylbutanol:NAD(P) oxidoreductase | NAD + Isoamyl alcohol ⇌ H+ + NADH + 3-Methylbutanal | cytosol | 1.1.1.1 | BCPNCO_19285 or BCPNCO_19935 | -
1-hydroxymethylnaphthalene:NAD+ oxidoreductase | NAD + 1-Naphthalenemethanol ⇌ H+ + NADH + 1-Naphthaldehyde | cytosol | 1.1.1.1 | BCPNCO_19285 or BCPNCO_19935 | -
(2-naphthyl)methanol:NAD+ oxidoreductase | NAD + (2-Naphthyl)methanol ⇌ H+ + NADH + 2-Naphthaldehyde | cytosol | 1.1.1.1 | BCPNCO_19285 or BCPNCO_19935 | -
Trichloroethanol:NAD+ oxidoreductase | H+ + NADH + Chloral hydrate → H2O + NAD + Trichloroethanol | cytosol | 1.1.1.1 | BCPNCO_19285 or BCPNCO_19935 | -
alcophosphamide:NAD+ oxidoreductase | H+ + NADH + Aldophosphamide ⇌ NAD + Alcophosphamide | cytosol | 1.1.1.1 | BCPNCO_19285 or BCPNCO_19935 | -
2-phenyl-1,3-propanediol monocarbamate:NAD+ oxidoreductase | NAD + 2-Phenyl-1,3-propanediol monocarbamate ⇌ H+ + NADH + 3-Carbamoyl-2-phenylpropionaldehyde | cytosol | 1.1.1.1 | BCPNCO_19285 or BCPNCO_19935 | -
4-hydroxy-5-phenyltetrahydro-1,3-oxazin-2-one:NAD+ oxidoreductase | NAD + 4-Hydroxy-5-phenyltetrahydro-1,3-oxazin-2-one ⇌ H+ + NADH + 5-Phenyl-1,3-oxazinane-2,4-dione | cytosol | 1.1.1.1 | BCPNCO_19285 or BCPNCO_19935 | -
trans-3-Chloro-2-propene-1-ol:NAD+ oxidoreductase | NAD + trans-3-Chloro-2-propene-1-ol ⇌ H+ + NADH + 3-Chloroallyl aldehyde | cytosol | 1.1.1.1 | BCPNCO_19285 or BCPNCO_19935 | -
cis-3-Chloro-2-propene-1-ol:NAD+ oxidoreductase | NAD + cis-3-Chloro-2-propene-1-ol ⇌ H+ + NADH + cis-3-Chloroallyl aldehyde | cytosol | 1.1.1.1 | BCPNCO_19285 or BCPNCO_19935 | -

Subsystem: L-tyrosine degradation III